# De Novo Triacylglycerol Biosynthesis TG(i-21:0/15:0/i-16:0) (SMP0111341, PW112384)

Organism: Bos taurus
Category: Metabolic
Propagated by homology from PW041750

## Summary
A triglyceride (TG, triacylglycerol, TAG, or triacylglyceride) is an ester derived from glycerol and three fatty acids. Triglycerides are the main constituents of body fat in humans and other animals, as well as vegetable fat. They are also present in the blood to enable the bidirectional transference of adipose fat and blood glucose from the liver, and are a major component of human skin oils (Wikipedia). De novo biosynthesis of triglycerides is also known as the phosphatidic acid pathway, and it is mainly associated with the liver and adipose tissue. All membrane-localized enzymes are coloured dark green in the image. First, dihydroxyacetone phosphate (or glycerone phosphate) from glycolysis is used by the cytosolic enzyme glycerol-3-phosphate dehydrogenase [NAD(+)] to synthesize sn-glycerol 3-phosphate. Second, the mitochondrial outer membrane enzyme glycerol-3-phosphate acyltransferase esterifies an acyl-group to the sn-1 position of sn-glycerol 3-phosphate to form 1-acyl-sn-glycerol 3-phosphate (lysophosphatidic acid or LPA). The next three steps are localized to the endoplasmic reticulum membrane. The enzyme 1-acyl-sn-glycerol-3-phosphate acyltransferase converts LPA into phosphatidic acid (1,2-diacyl-sn-glycerol 3-phosphate) by esterifying an acyl-group to the sn-2 position of the glycerol backbone. Next, magnesium-dependent phosphatidate phosphatase catalyzes the conversion of phosphatidic acid into diacylglycerol. Last, the enzyme diacylglycerol O-acyltransferase synthesizes triacylglycerol from diacylglycerol and a fatty acyl-CoA.

## Steps
1. NADH + Dihydroxyacetone phosphate + Hydrogen Ion => NAD + Glycerol 3-phosphate; catalysed by Glycerol-3-phosphate dehydrogenase [NAD(+)], cytoplasmic (GPD1)
2. Isoheneicosanoyl-CoA + Glycerol 3-phosphate => Coenzyme A + LPA(i-21:0/0:0); catalysed by Dihydroxyacetone phosphate acyltransferase (GNPAT)
3. Transport: LPA(i-21:0/0:0) [Mitochondrial Outer Membrane] => LPA(i-21:0/0:0) [Endoplasmic Reticulum Membrane]
4. LPA(i-21:0/0:0) + Pentadecanoyl-CoA => Coenzyme A + PA(i-21:0/15:0); catalysed by 1-acyl-sn-glycerol-3-phosphate acyltransferase alpha (AGPAT1)
5. Water + PA(i-21:0/15:0) => DG(i-21:0/15:0/0:0) + Phosphate; catalysed by Lipin 1 (LPIN1)
6. Isohexadecanoyl-CoA + DG(i-21:0/15:0/0:0) => Coenzyme A + TG(i-21:0/15:0/i-16:0); catalysed by Diacylglycerol O-acyltransferase 1 (DGAT1)

## Linked pathways
Glycolysis via Dihydroxyacetone phosphate

## Proteins
Glycerol-3-phosphate dehydrogenase [NAD(+)], cytoplasmic (GPD1, Q5EA88); Dihydroxyacetone phosphate acyltransferase (GNPAT, A4IF87); Lipin 1 (LPIN1, E1BPE8); Diacylglycerol O-acyltransferase 1 (DGAT1, Q8MK44); 1-acyl-sn-glycerol-3-phosphate acyltransferase alpha (AGPAT1, Q95JH2)

## Metabolites
Coenzyme A; DG(i-21:0/15:0/0:0); Dihydroxyacetone phosphate; Glycerol 3-phosphate; Hydrogen Ion; Isoheneicosanoyl-CoA; Isohexadecanoyl-CoA; LPA(i-21:0/0:0); NAD; NADH; PA(i-21:0/15:0); Pentadecanoyl-CoA; Phosphate; TG(i-21:0/15:0/i-16:0); Water

## References
PMID 8944226